Arginine and proline metabolism in Arabidopsis thaliana
Subsystem of manualGapfilling (sysbiolux/ISB705MetabolicNetworkModeling), a genome-scale metabolic model of Arabidopsis thaliana. It holds 17 reactions and 17 genes.

- H2O_c → L-Proline + Peptide in the unknownCompartment3. proline iminopeptidase, encoded by PIP [AT2G14260] or LAP1 [AT2G24200] or AT4G30910. GENE_LIST: AT2G14260 AT2G24200 AT4G30910
Gene Name:
Enzyme Name: proline iminopeptidase
EC: 3.4.11.5
- 2-Oxoglutarate_c + L-Proline + Oxygen_c → CO2_c + Succinate_c + trans-4-Hydroxy-L-proline in the unknownCompartment3. oxidoreductase, 2OG-Fe(II) oxygenase family protein, encoded by AT3G28480. GENE_LIST: AT3G28480
Gene Name:
Enzyme Name: oxidoreductase, 2OG-Fe(II) oxygenase family protein
EC: 1.14.11.2
- 4-Guanidinobutanal + CO2_c ⇌ 2-Oxoarginine in the unknownCompartment3. 2,3-biphosphoglycerate-independent phosphoglycerate mutase family protein / phosphoglyceromutase family protein, encoded by AT4G09520. GENE_LIST: AT4G09520
Gene Name:
Enzyme Name: 2,3-biphosphoglycerate-independent phosphoglycerate mutase family protein / phosphoglyceromutase family protein
EC: 4.1.1.-
- 2 ATP_c + CO2_c + H2O_c + NH3_c ⇌ 2 ADP_c + Carbamoyl phosphate + Orthophosphate_c in the unknownCompartment3. Carbon-dioxide:ammonia ligase, encoded by CARB [AT1G29900]. GENE_LIST: AT1G29900
Gene Name:
Enzyme Name: Carbon-dioxide:ammonia ligase
EC: 6.3.4.16
- ATP_c + L-Proline + tRNA(Pro)_c → AMP_c + L-Prolyl-tRNA(Pro)_c + Pyrophosphate_c in the unknownCompartment3. tRNA synthetase class II (G, H, P and S) family protein, encoded by OVA6 [AT5G52520]. GENE_LIST: AT5G52520
Gene Name:
Enzyme Name: tRNA synthetase class II (G, H, P and S) family protein
EC: 6.1.1.15
- ATP_c + L-Aspartate_c + L-Citrulline_c ⇌ AMP_c + N-(L-Arginino)succinate + Pyrophosphate_c in the unknownCompartment3. arginosuccinate synthase family, encoded by AT4G24830. GENE_LIST: AT4G24830
Gene Name:
Enzyme Name: arginosuccinate synthase family
EC: 6.3.4.5
- ATP_c + L-Arginine + tRNA(Arg)_c ⇌ AMP_c + L-Arginyl-tRNA(Arg)_c + Pyrophosphate_c in the unknownCompartment3. arginyl-tRNA synthetase, putative / arginine--tRNA ligase, putative, no gene assigned. GENE_LIST:
Gene Name:
Enzyme Name: arginyl-tRNA synthetase, putative / arginine--tRNA ligase, putative
EC: 6.1.1.19
- N-(L-Arginino)succinate ⇌ Fumarate + L-Arginine in the unknownCompartment3. argininosuccinate lyase (AtArgH), encoded by AT5G10920. GENE_LIST: AT5G10920
Gene Name:
Enzyme Name: argininosuccinate lyase (AtArgH)
EC: 4.3.2.1
- L-Arginine → Agmatine + CO2_c in the unknownCompartment3. arginine decarboxylase 1 (SPE1) (ARGDC), encoded by ADC1 [AT2G16500] or ADC2 [AT4G34710]. GENE_LIST: AT2G16500 AT4G34710
Gene Name:
Enzyme Name: arginine decarboxylase 1 (SPE1) (ARGDC)
EC: 4.1.1.19
- H2O_c + Oxygen_c + Putrescine ⇌ 4-Aminobutanal + H2O2 + NH3_c in the unknownCompartment3. copper amine oxidase, putative, no gene assigned. GENE_LIST:
Gene Name:
Enzyme Name: copper amine oxidase, putative
EC: 1.4.3.10 1.4.3.22
- 4-Aminobutanal + H2O_c + NADP+ → 4-Aminobutanoate + NADPH in the unknownCompartment3. aldehyde dehydrogenase, mitochondrial (ALDH3), encoded by ALDH2B7 [AT1G23800] or ALDH7B4 [AT1G54100] or ALDH2B4 [AT3G48000] or ALDH3I1 [AT4G34240]. GENE_LIST: AT1G23800 AT1G54100 AT3G48000 AT4G34240
Gene Name:
Enzyme Name: aldehyde dehydrogenase, mitochondrial (ALDH3)
EC: 1.2.1.3
- H2O_c + N4-Acetylaminobutanal + NAD+ → 4-Acetamidobutanoate + H+_c + NADH in the unknownCompartment3. aldehyde dehydrogenase, mitochondrial (ALDH3), encoded by ALDH2B7 [AT1G23800] or ALDH7B4 [AT1G54100] or ALDH2B4 [AT3G48000] or ALDH3I1 [AT4G34240]. GENE_LIST: AT1G23800 AT1G54100 AT3G48000 AT4G34240
Gene Name:
Enzyme Name: aldehyde dehydrogenase, mitochondrial (ALDH3)
EC: 1.2.1.3
- H+_c + L-1-Pyrroline-3-hydroxy-5-carboxylate + NADH → NAD+ + trans-4-Hydroxy-L-proline in the unknownCompartment3. pyrroline-5-carboxylate reductase, encoded by P5CR [AT5G14800]. GENE_LIST: AT5G14800
Gene Name:
Enzyme Name: pyrroline-5-carboxylate reductase
EC: 1.5.1.2
- H2O_c + L-Glutamate 5-semialdehyde + NAD+ ⇌ H+_c + L-Glutamate_c + NADH in the unknownCompartment3. L-Glutamate 5-semialdehyde:NAD+ oxidoreductase, encoded by NF. GENE_LIST: NF
Gene Name: NF
Enzyme Name: L-Glutamate 5-semialdehyde:NAD+ oxidoreductase
EC: 1.5.1.12
- 2-Oxoglutarate_c + L-erythro-4-Hydroxyglutamate → D-4-Hydroxy-2-oxoglutarate + L-Glutamate_c in the unknownCompartment3. aspartate aminotransferase, cytoplasmic isozyme 2 / transaminase A (ASP4), no gene assigned. GENE_LIST:
Gene Name:
Enzyme Name: aspartate aminotransferase, cytoplasmic isozyme 2 / transaminase A (ASP4)
EC: 2.6.1.23
- 2 ATP_p + CO2_p + H2O_p + NH3_p ⇌ 2 ADP_p + Carbamoyl phosphate + Orthophosphate_p in the unknownCompartment6. Carbon-dioxide:ammonia ligase, encoded by CARB [AT1G29900]. GENE_LIST: AT1G29900
Gene Name:
Enzyme Name: Carbon-dioxide:ammonia ligase
EC: 6.3.4.16
- L-Glutamate 5-semialdehyde ⇌ (S)-1-Pyrroline-5-carboxylate in the unknownCompartment3. non enzymatic reaction, encoded by NF. GENE_LIST: NF
Gene Name: NF
Enzyme Name: non enzymatic reaction
EC: NON ENZYMATIC REACTION

Genes: PIP, LAP1, AT4G30910, ADC1, ADC2, AT5G10920, AT3G28480, AT4G24830, ALDH2B7, ALDH7B4, ALDH2B4, ALDH3I1, P5CR, OVA6, AT4G09520, NF, CARB